Ubiquinone and other terpenoid-quinone biosynthesis in Sphaerochaeta pleomorpha (strain ATCC BAA-1885 / DSM 22778 / Grapes)
Subsystem of Path2Models BMID000000141182, a genome-scale metabolic model of Sphaerochaeta pleomorpha (strain ATCC BAA-1885 / DSM 22778 / Grapes). It holds 7 reactions and 6 genes.
The model assigns no subsystems; reactions are grouped by the KEGG pathway of their KEGG reaction, so a group may be only a fragment of its pathway. Arrows are two-way because the pipeline did not curate directions.

1. 4-hydroxy-3-polyprenylbenzoate carboxy-lyase, EC 4.1.1.-
   H(+) + 4-Hydroxy-3-polyprenylbenzoate ⇌ CO(2) + 2-Polyprenylphenol  (intracellular)
   Genes: SpiGrapes_0817 or SpiGrapes_0819

2. 3-octaprenyl-4-hydroxybenzoate carboxy-lyase, EC 4.1.1.-
   H(+) + 4-hydroxy-3-octaprenylbenzoate ⇌ CO(2) + 2-octaprenylphenol  (intracellular)
   Genes: SpiGrapes_0817 or SpiGrapes_0819

3. all-trans-polyprenyl diphosphate:1,4-dihydroxy-2-naphthoate polyprenyltransferase, EC 2.5.1.74
   1,4-dihydroxy-2-naphthoate + all-trans-Octaprenyl diphosphate ⇌ diphosphate(3-) + CO(2) + 2-Demethylmenaquinone  (intracellular)
   Genes: SpiGrapes_0175

4. R06858, EC 2.5.1.-
   1,4-dihydroxy-2-naphthoate + Phytyl diphosphate ⇌ diphosphate(3-) + CO(2) + demethylphylloquinone  (intracellular)
   Genes: SpiGrapes_0175

5. Polyisopentenylpyrolinate:4-hydroxybenzoate nonaprenyltransferase, EC 2.5.1.-, 2.5.1.39
   H(+) + diphosphate(3-) + 4-Hydroxy-3-polyprenylbenzoate ⇌ 4-hydroxybenzoate + all-trans-Polyprenyl diphosphate  (intracellular)
   Genes: SpiGrapes_0818

6. all-trans-octaprenyl-diphosphate:4-hydroxybenzoate 3-octaprenyltransferase, EC 2.5.1.-, 2.5.1.39
   4-hydroxybenzoate + all-trans-Octaprenyl diphosphate ⇌ diphosphate(3-) + 4-hydroxy-3-octaprenylbenzoate  (intracellular)
   Genes: SpiGrapes_0818

7. L-tyrosine:2-oxoglutarate aminotransferase, EC 2.6.1.1, 2.6.1.5, 2.6.1.57, 2.6.1.9
   2-oxoglutarate + L-tyrosine zwitterion ⇌ 3-(4-hydroxyphenyl)pyruvate + L-glutamate  (intracellular)
   Genes: SpiGrapes_2923 or SpiGrapes_1302